Cardiolipin Biosynthesis CL(a-13:0/i-16:0/a-17:0/i-16:0) (SMP0046608, PW047514)

Organism: Homo sapiens
Category: Disease

Steps:
1. NADH + Dihydroxyacetone phosphate + Hydrogen Ion => NAD + Glycerol 3-phosphate; catalyst: Glycerol-3-phosphate dehydrogenase [NAD(+)], cytoplasmic (GPD1)
2. Anteisotridecanoyl-CoA + Glycerol 3-phosphate => Coenzyme A + LPA(a-13:0/0:0); catalyst: Glycerol-3-phosphate acyltransferase 1, mitochondrial (GPAM)
3. Isohexadecanoyl-CoA + LPA(a-13:0/0:0) => Coenzyme A + PA(a-13:0/i-16:0); catalyst: 1-acyl-sn-glycerol-3-phosphate acyltransferase epsilon (AGPAT5)
4. Cytidine triphosphate + PA(a-13:0/i-16:0) => CDP-DG(a-13:0/i-16:0) + Pyrophosphate; catalyst: Phosphatidate cytidylyltransferase 2 (CDS2); EC 2.7.7.41
5. CDP-DG(a-13:0/i-16:0) + Glycerol 3-phosphate => Cytidine monophosphate + PGP(a-13:0/i-16:0); catalyst: CDP-diacylglycerol--glycerol-3-phosphate 3-phosphatidyltransferase, mitochondrial (PGS1); EC 2.7.8.5
6. Water + PGP(a-13:0/i-16:0) => Phosphate + PG(a-13:0/i-16:0); catalyst: Phosphatidylglycerophosphatase and protein-tyrosine phosphatase 1 (PTPMT1)
7. CDP-DG(a-17:0/i-16:0) + PG(a-13:0/i-16:0) => Cytidine monophosphate + CL(a-13:0/i-16:0/a-17:0/i-16:0); catalyst: Cardiolipin synthase (CRLS1)

Linked pathways:
Glycolysis via Dihydroxyacetone phosphate

Proteins:
Phosphatidate cytidylyltransferase 2 (CDS2, O95674); Cardiolipin synthase (CRLS1, Q9UJA2); CDP-diacylglycerol--glycerol-3-phosphate 3-phosphatidyltransferase, mitochondrial (PGS1, Q32NB8); Glycerol-3-phosphate acyltransferase 1, mitochondrial (GPAM, Q9HCL2); Glycerol-3-phosphate dehydrogenase [NAD(+)], cytoplasmic (GPD1, P21695); Phosphatidylglycerophosphatase and protein-tyrosine phosphatase 1 (PTPMT1, Q8WUK0); 1-acyl-sn-glycerol-3-phosphate acyltransferase epsilon (AGPAT5, Q9NUQ2)

Metabolites:
Anteisotridecanoyl-CoA; CDP-DG(a-13:0/i-16:0); CDP-DG(a-17:0/i-16:0); CL(a-13:0/i-16:0/a-17:0/i-16:0); Coenzyme A; Cytidine monophosphate; Cytidine triphosphate; Dihydroxyacetone phosphate; Glycerol 3-phosphate; Hydrogen Ion; Isohexadecanoyl-CoA; LPA(a-13:0/0:0); NAD; NADH; PA(a-13:0/i-16:0); PG(a-13:0/i-16:0); PGP(a-13:0/i-16:0); Phosphate; Pyrophosphate; Water

Description:
Cardiolipin (CL) is an important component of the inner mitochondrial membrane where it constitutes about 20% of the total lipid composition. It is essential for the optimal function of numerous enzymes that are involved in mitochondrial energy metabolism. (Wikipedia) Cardiolipin biosynthesis occurs mainly in the mitochondria, but there also exists an alternative synthesis route for CDP-diacylglycerol that takes place in the endoplasmic reticulum. This second route may supplement this pathway. All membrane-localized enzymes are coloured dark green in the image. First, dihydroxyacetone phosphate (or glycerone phosphate) from glycolysis is used by the cytosolic enzyme glycerol-3-phosphate dehydrogenase [NAD(+)] to synthesize sn-glycerol 3-phosphate. Second, the mitochondrial outer membrane enzyme glycerol-3-phosphate acyltransferase esterifies an acyl-group to the sn-1 position of sn-glycerol 3-phosphate to form 1-acyl-sn-glycerol 3-phosphate (lysophosphatidic acid or LPA). Third, the enzyme 1-acyl-sn-glycerol-3-phosphate acyltransferase converts LPA into phosphatidic acid (PA or 1,2-diacyl-sn-glycerol 3-phosphate) by esterifying an acyl-group to the sn-2 position of the glycerol backbone. PA is then transferred to the inner mitochondrial membrane to continue cardiolipin synthesis. Fourth, magnesium-dependent phosphatidate cytidylyltransferase catalyzes the conversion of PA into CDP-diacylglycerol. Fifth, CDP-diacylglycerol--glycerol-3-phosphate 3-phosphatidyltransferase synthesizes phosphatidylglycerophosphate (PGP). Sixth, phosphatidylglycerophosphatase and protein-tyrosine phosphatase dephosphorylates PGP to form phosphatidylglycerol (PG). Last, cardiolipin synthase catalyzes the synthesis of cardiolipin by transferring a phosphatidyl group from a second CDP-diacylglycerol to PG. It requires a divalent metal cation cofactor. Newly synthesized cardiolipins undergo remodeling, a process carried out by the enzyme tafazzin. A mutated tafazzin gene disrupts this post-synthetic remodeling and causes Barth syndrome (BTHS), an X-linked human disease (PMID: 16973164). BTHS patients seem to lack acyl specificity and consequently, many potential cardiolipin species can exist (PMID: 16226238).

References:
PMID 16678169, PMID 21173190, PMID 22409430, PMID 18238778, PMID 16460752, PMID 24549054, PMID 7772607, PMID 14702039, PMID 17974005